One subsystem of 626932.0 (lanl/friendlyNets), a genome-scale metabolic model of Alistipes indistinctus: 6 reactions and 5 genes.
The model file names no subsystems; reactions are grouped by the subsystem or pathway that their identifiers have in BiGG, VMH, KEGG or MetaCyc, so a group may be only a fragment of its pathway.

reaction | equation | compartment | EC | gene rule | PMID
UDP-N-acetylmuramoyl-L-alanyl-D-glutamyl-L-lysine:alanyl-D-alanine | UDP-N-acetylmuramoyl-L-alanyl-gamma-D-glutamyl-L-lysine + ATP + Ala-Ala → ADP + Phosphate + H+ + UDPMurAc(oyl-L-Ala-D-gamma-Glu-L-Lys-D-Ala-D-Ala) | cytosol | 6.3.2.10 | BCG53199.1 or BCG54799.1 | -
UDPMurAc(oyl-L-Ala-D-gamma-Glu-L-Lys-D-Ala-D-Ala):undecaprenyl-phosphate phospho-N-acetylmuramoyl-pentapeptide-transferase | Undecaprenylphosphate + UDPMurAc(oyl-L-Ala-D-gamma-Glu-L-Lys-D-Ala-D-Ala) ⇌ MurAc(oyl-L-Ala-D-gamma-Glu-L-Lys-D-Ala-D-Ala)-diphospho- undecaprenol + UMP | cytosol | 2.7.8.13 | BCG53350.1 | -
UDP-N-acetylmuramoyl-L-alanyl-gamma-D-glutamyl-meso-2,6-diaminopimeloyl-D-alanyl-D-alanine:undecaprenyl-phosphate phospho-N-acetylmuramoyl-pentapeptide-transferase | UDP-N-acetylmuramoyl-L-alanyl-D-glutamyl-6-carboxy-L-lysyl-D-alanyl- D-alanine + Undecaprenylphosphate ⇌ UMP + Undecaprenyl-diphospho-N-acetylmuramoyl-L-alanyl-D-glutamyl-meso-2-6-diaminopimeloyl-D-alanyl-D-alanine | cytosol | 2.7.8.13 | BCG53350.1 | -
UDP-N-acetyl-D-glucosamine:undecaprenyl-diphospho-N-acetylmuramoyl-L-alanyl-gamma-D-glutamyl-meso-2,6-diaminopimeloyl-D-alanyl-D-alanine 4-beta-N-acetylglucosaminlytransferase | UDP-N-acetylglucosamine + Undecaprenyl-diphospho-N-acetylmuramoyl-L-alanyl-D-glutamyl-meso-2-6-diaminopimeloyl-D-alanyl-D-alanine ⇌ Undecaprenyl-diphospho-N-acetylmuramoyl--N-acetylglucosamine-L-ala-D-glu-meso-2-6-diaminopimeloyl-D-ala-D-ala + UDP | cytosol | 2.4.1.227 | BCG53347.1 | -
UDP-N-acetyl-D-glucosamine:N-acetyl-alpha-D-muramyl(oyl-L-Ala-gamma-D-Glu-L-Lys-D-Ala-D-Ala)-diphosphoundecaprenol 4-beta-N-acetylglucosaminlytransferase | UDP-N-acetylglucosamine + MurAc(oyl-L-Ala-D-gamma-Glu-L-Lys-D-Ala-D-Ala)-diphospho- undecaprenol ⇌ Undecaprenyl-diphospho-N-acetylmuramoyl-(N-acetylglucosamine)-L-alanyl-gamma-D-glutamyl-L-lysyl-D-alanyl-D-alanine + UDP | cytosol | 2.4.1.227 | BCG53347.1 | -
Undecaprenyl-diphosphate phosphohydrolase | Bactoprenyl diphosphate + H2O → Phosphate + 2 H+ + Undecaprenylphosphate | cytosol | 3.6.1.27 | BCG54436.1 | -

Genes: BCG53347.1, BCG53350.1, BCG53199.1, BCG54799.1, BCG54436.1

Subsystem: Peptidoglycan biosynthesis